AGORA2 Lactobacillus paracasei UCD174: Pyrimidine synthesis
Organism: Lactobacillus paracasei UCD174
21 reactions and 14 genes.
Reactions are grouped by the subsystem they have in other AGORA2 strains.

- 2 ATP + L-glutamine + H2O + Bicarbonate → 2 ADP + Carbamoyl phosphate + L-glutamate + 2 H+ + phosphate in the cytoplasm. Carbamoyl-Phosphate Synthase (Glutamine-Hydrolysing) (EC 6.3.5.5), encoded by 1051659.3.1597_1.peg or 1051659.3.1598_4.peg.
- L-aspartate + Carbamoyl phosphate → N-Carbamoyl-L-aspartate + H+ + phosphate in the cytoplasm. aspartate carbamoyltransferase (EC 2.1.3.2), encoded by 1051659.3.1600_5.peg.
- (S)-dihydroorotate + H2O ⇌ N-Carbamoyl-L-aspartate + H+ in the cytoplasm. Dihydroorotase (EC 3.5.2.3), encoded by 1051659.3.1599_6.peg.
- ATP + L-glutamine + H2O + UTP → ADP + CTP + L-glutamate + 2 H+ + phosphate in the cytoplasm. CTP Synthase (Glutamine) (EC 6.3.4.2), encoded by 1051659.3.2871_19.peg.
- Orotate + 5-Phospho-alpha-D-ribose 1-diphosphate → Orotidine 5-phosphate + Diphosphate in the cytoplasm. Orotidine-5-phosphate pyrophosphate phosphoribosyltransferase (EC 2.4.2.10), encoded by 1051659.3.1594_13.peg.
- H+ + Orotidine 5-phosphate → CO2 + UMP in the cytoplasm. Orotidine-5-Phosphate Decarboxylase (EC 4.1.1.23), encoded by 1051659.3.1595_14.peg.
- ATP + Uridine → ADP + H+ + UMP in the cytoplasm. Uridine Kinase (ATP:Uridine) (EC 2.7.1.213, 2.7.1.48), encoded by LCAUCD174_RS05965 or WP_003575382.1.
- Cytidine + dCTP → CMP + dCDP + H+ in the cytoplasm. cytidine kinase (dCTP:Cytidine) (EC 2.7.1.48), encoded by LCAUCD174_RS05965.
- Cytidine + dUTP → CMP + dUDP + H+ in the cytoplasm. cytidine kinase (dUTP:Cytidine) (EC 2.7.1.48), encoded by LCAUCD174_RS05965.
- Cytidine + dATP → CMP + dADP + H+ in the cytoplasm. cytidine kinase (dATP:Cytidine) (EC 2.7.1.48), encoded by LCAUCD174_RS05965.
- Cytidine + dGTP → CMP + dGDP + H+ in the cytoplasm. cytidine kinase (dGTP:Cytidine) (EC 2.7.1.48), encoded by LCAUCD174_RS05965.
- Cytidine + dTTP → CMP + dTDP + H+ in the cytoplasm. cytidine kinase (dTTP:Cytidine) (EC 2.7.1.48), encoded by LCAUCD174_RS05965.
- GTP + Uridine → GDP + H+ + UMP in the cytoplasm. uridine kinase (GTP:Uridine) (EC 2.7.1.48), encoded by LCAUCD174_RS05965 or WP_003575382.1.
- ITP(3-) + Uridine → H+ + IDP(3-) + UMP in the cytoplasm. uridine kinase (ITP:Uridine) (EC 2.7.1.48), encoded by LCAUCD174_RS05965 or WP_003575382.1.
- Uridine + UTP → H+ + UDP + UMP in the cytoplasm. uridine kinase (UTP:Uridine) (EC 2.7.1.48), encoded by LCAUCD174_RS05965.
- dCTP + Uridine → dCDP + H+ + UMP in the cytoplasm. uridine kinase (dCTP:Uridine) (EC 2.7.1.48), encoded by LCAUCD174_RS05965.
- dUTP + Uridine → dUDP + H+ + UMP in the cytoplasm. uridine kinase (dUTP:Uridine) (EC 2.7.1.48), encoded by LCAUCD174_RS05965.
- dATP + Uridine → dADP + H+ + UMP in the cytoplasm. uridine kinase (dATP:Uridine) (EC 2.7.1.48), encoded by LCAUCD174_RS05965.
- dGTP + Uridine → dGDP + H+ + UMP in the cytoplasm. uridine kinase (dGTP:Uridine) (EC 2.7.1.48), encoded by LCAUCD174_RS05965.
- dTTP + Uridine → dTDP + H+ + UMP in the cytoplasm. uridine kinase (dTTP:Uridine) (EC 2.7.1.48), encoded by LCAUCD174_RS05965.
- alpha-D-Ribose 5-phosphate + uracil ⇌ H2O + Pseudouridine 5-phosphate in the cytoplasm. yUMP synthetase (EC 4.2.1.70), encoded by (LCAUCD174_RS02060 and LCAUCD174_RS06535) or (unknown gene and WP_003570271.1 and LCAUCD174_RS07020 and unknown genes and LCAUCD174_RS10015).